One subsystem of filtered-Reactions.tbl (DriesClose/Validation-PaRMMoSaHN), a genome-scale metabolic model of an organism or community that the file does not name: 17 reactions and 8 genes.

reaction | equation | compartment | EC | gene rule | PMID
Ethanol:NAD+ oxidoreductase | NAD + Ethanol <-> H+ + NADH + Acetaldehyde | cytosol | 1.1.1.1 | BPNJPA_00800 | -
Glycerol:NAD+ oxidoreductase | NAD + Glycerol <-> H+ + NADH + D-Glyceraldehyde | cytosol | 1.1.1.1 | BPNJPA_00280 or BPNJPA_00800 or BPNJPA_09320 or BPNJPA_12300 | -
Retinol:NAD+ oxidoreductase | NAD + Retinol <-> H+ + NADH + Retinal | cytosol | 1.1.1.1 | BPNJPA_00800 | -
Propane-1,3-diol:NAD+ 1-oxidoreductase | H+ + NADH + Propanal <-> NAD + Optal | cytosol | 1.1.1.1 | BPNJPA_00800 or BPNJPA_01710 or BPNJPA_01715 or BPNJPA_07535 or BPNJPA_14555 | -
Phenylethylalcohol:NAD+ oxidoreductase | NAD + 2-phenylethanol <-> H+ + NADH + alpha-Tolualdehyde | cytosol | 1.1.1.1 | BPNJPA_00800 | -
4-Hydroxyphenylethanol:NAD+ oxidoreductase | NAD + Tyrosol <-> H+ + NADH + 4-Hydroxyphenylacetaldehyde | cytosol | 1.1.1.1 | BPNJPA_00800 | -
rxn03282 | NAD + 5beta-Cholestane-3alpha,7alpha,26-triol <-> H+ + NADH + 3alpha,7alpha-Dihydroxy-5beta-cholestan-26-al | cytosol | 1.1.1.1 | BPNJPA_00800 | -
3,4-Dihydroxyphenylethyleneglycol:NAD+ oxidoreductase | NAD + 3,4-Dihydroxyphenylethyleneglycol <-> H+ + NADH + 3,4-Dihydroxymandelaldehyde | cytosol | 1.1.1.1 | BPNJPA_00800 | -
3-Methylbutanol:NAD(P) oxidoreductase | NAD + Isoamyl alcohol <-> H+ + NADH + 3-Methylbutanal | cytosol | 1.1.1.1 | BPNJPA_00800 | -
1-hydroxymethylnaphthalene:NAD+ oxidoreductase | NAD + 1-Naphthalenemethanol <-> H+ + NADH + 1-Naphthaldehyde | cytosol | 1.1.1.1 | BPNJPA_00800 | -
(2-naphthyl)methanol:NAD+ oxidoreductase | NAD + (2-Naphthyl)methanol <-> H+ + NADH + 2-Naphthaldehyde | cytosol | 1.1.1.1 | BPNJPA_00800 | -
Trichloroethanol:NAD+ oxidoreductase | H+ + NADH + Chloral hydrate -> H2O + NAD + Trichloroethanol | cytosol | 1.1.1.1 | BPNJPA_00800 | -
alcophosphamide:NAD+ oxidoreductase | H+ + NADH + Aldophosphamide <-> NAD + Alcophosphamide | cytosol | 1.1.1.1 | BPNJPA_00800 | -
2-phenyl-1,3-propanediol monocarbamate:NAD+ oxidoreductase | NAD + 2-Phenyl-1,3-propanediol monocarbamate <-> H+ + NADH + 3-Carbamoyl-2-phenylpropionaldehyde | cytosol | 1.1.1.1 | BPNJPA_00800 | -
4-hydroxy-5-phenyltetrahydro-1,3-oxazin-2-one:NAD+ oxidoreductase | NAD + 4-Hydroxy-5-phenyltetrahydro-1,3-oxazin-2-one <-> H+ + NADH + 5-Phenyl-1,3-oxazinane-2,4-dione | cytosol | 1.1.1.1 | BPNJPA_00800 | -
trans-3-Chloro-2-propene-1-ol:NAD+ oxidoreductase | NAD + trans-3-Chloro-2-propene-1-ol <-> H+ + NADH + 3-Chloroallyl aldehyde | cytosol | 1.1.1.1 | BPNJPA_00800 | -
cis-3-Chloro-2-propene-1-ol:NAD+ oxidoreductase | NAD + cis-3-Chloro-2-propene-1-ol <-> H+ + NADH + cis-3-Chloroallyl aldehyde | cytosol | 1.1.1.1 | BPNJPA_00800 | -

Subsystem: L-tryptophan degradation V (side chain pathway)